One subsystem of SRR9220238.asm1 (Gibbons-Lab/2021_microbiome_course_data), a genome-scale metabolic model of an organism or community that the file does not name: 59 reactions and 11 genes.
The model file names no subsystems; reactions are grouped by the subsystem or pathway that their identifiers have in BiGG, VMH, KEGG or MetaCyc, so a group may be only a fragment of its pathway.

- 3-Hydroxypentoyl-CoA + Nicotinamide adenine dinucleotide phosphate → 3 Oxopentanoyl CoA + H+ + Nicotinamide adenine dinucleotide phosphate - reduced in the cytosol. 3R 3 Hydroxypentanoyl CoA reductase, encoded by k141_22_239.
- 3 Oxopentanoyl CoA + Coenzyme A → Acetyl-CoA + Propanoyl-CoA in the cytosol. 3 Oxopentanoyl CoA thiolase, no gene assigned.
- Acetyl-CoA + 8 H+ + 3 Malonyl CoA + 6 Nicotinamide adenine dinucleotide phosphate - reduced → 3 CO2 + 4 Coenzyme A + 2 H2O + 6 Nicotinamide adenine dinucleotide phosphate + Octanoate (n-C8:0) in the cytosol. Fatty acid synthase  n C80   lumped reaction (EC 2.3.1.85), encoded by k141_23_192.
- 3 H+ + Malonyl CoA + 2 Nicotinamide adenine dinucleotide phosphate - reduced + Octanoate (n-C8:0) → CO2 + Coenzyme A + Decanoate (n-C10:0) + H2O + 2 Nicotinamide adenine dinucleotide phosphate in the cytosol. Fatty acid synthase  n C100 (EC 2.3.1.85), encoded by k141_23_192.
- Decanoate (n-C10:0) + 3 H+ + Malonyl CoA + 2 Nicotinamide adenine dinucleotide phosphate - reduced → CO2 + Coenzyme A + Dodecanoate (n-C12:0) + H2O + 2 Nicotinamide adenine dinucleotide phosphate in the cytosol. Fatty acid synthase  n C120 (EC 2.3.1.85), encoded by k141_23_192.
- Dodecanoate (n-C12:0) + 3 H+ + Malonyl CoA + 2 Nicotinamide adenine dinucleotide phosphate - reduced → CO2 + Coenzyme A + H2O + 2 Nicotinamide adenine dinucleotide phosphate + Tetradecanoate (n-C14:0) in the cytosol. Fatty acid synthase  n C140 (EC 2.3.1.85), encoded by k141_23_192.
- ATP + 7 Coenzyme A + 6 Flavin adenine dinucleotide oxidized + 6 H2O + 6 Nicotinamide adenine dinucleotide + Tetradecanoate (n-C14:0) → 7 Acetyl-CoA + AMP + 6 Flavin adenine dinucleotide reduced + 6 H+ + 6 Nicotinamide adenine dinucleotide - reduced + Diphosphate in the cytosol. Fatty acid oxidation (tetradecanoate), encoded by k141_22_239.
- 3 H+ + Malonyl CoA + 2 Nicotinamide adenine dinucleotide phosphate - reduced + Tetradecanoate (n-C14:0) → CO2 + Coenzyme A + H2O + Hexadecanoate (n-C16:0) + 2 Nicotinamide adenine dinucleotide phosphate in the cytosol. Fatty acid synthase  n C160 (EC 2.3.1.85), encoded by k141_23_192.
- ATP + 8 Coenzyme A + 7 Flavin adenine dinucleotide oxidized + 7 H2O + Hexadecanoate (n-C16:0) + 7 Nicotinamide adenine dinucleotide → 8 Acetyl-CoA + AMP + 7 Flavin adenine dinucleotide reduced + 7 H+ + 7 Nicotinamide adenine dinucleotide - reduced + Diphosphate in the cytosol. Fatty acid oxidation (n-C16:0), encoded by k141_22_239.
- 3 H+ + Hexadecanoate (n-C16:0) + Malonyl CoA + 2 Nicotinamide adenine dinucleotide phosphate - reduced → CO2 + Coenzyme A + H2O + 2 Nicotinamide adenine dinucleotide phosphate + Octadecanoate (n-C18:0) in the cytosol. Fatty acid synthase  n C180 (EC 2.3.1.85), encoded by k141_23_192.
- ATP + 9 Coenzyme A + 8 Flavin adenine dinucleotide oxidized + 8 H2O + 8 Nicotinamide adenine dinucleotide + Octadecanoate (n-C18:0) → 9 Acetyl-CoA + AMP + 8 Flavin adenine dinucleotide reduced + 8 H+ + 8 Nicotinamide adenine dinucleotide - reduced + Diphosphate in the cytosol. Fatty acid oxidation (octadecanoate), encoded by k141_22_239.
- 4 H+ + Hexadecanoate (n-C16:0) + Malonyl CoA + 3 Nicotinamide adenine dinucleotide phosphate - reduced + O2 → CO2 + Coenzyme A + 3 H2O + 3 Nicotinamide adenine dinucleotide phosphate + Octadecenoate (n-C18:1) in the cytosol. Fatty acid synthase  n C181, encoded by k141_23_192.
- ATP + 9 Coenzyme A + 7 Flavin adenine dinucleotide oxidized + 8 H2O + 8 Nicotinamide adenine dinucleotide + Octadecenoate (n-C18:1) → 9 Acetyl-CoA + AMP + 7 Flavin adenine dinucleotide reduced + 8 H+ + 8 Nicotinamide adenine dinucleotide - reduced + Diphosphate in the cytosol. FAO10, encoded by k141_22_239.
- 4 H+ + Malonyl CoA + 3 Nicotinamide adenine dinucleotide phosphate - reduced + O2 + Tetradecanoate (n-C14:0) → CO2 + Coenzyme A + 3 H2O + Hexadecenoate (n-C16:1) + 3 Nicotinamide adenine dinucleotide phosphate in the cytosol. Fatty acid synthase  n C161, encoded by k141_23_192.
- ATP + 8 Coenzyme A + 6 Flavin adenine dinucleotide oxidized + 7 H2O + Hexadecenoate (n-C16:1) + 7 Nicotinamide adenine dinucleotide → 8 Acetyl-CoA + AMP + 6 Flavin adenine dinucleotide reduced + 7 H+ + 7 Nicotinamide adenine dinucleotide - reduced + Diphosphate in the cytosol. FAO11, encoded by k141_22_239.
- ATP + Coenzyme A + Dodecanoate (n-C12:0) → AMP + Dodecanoyl-CoA (n-C12:0CoA) + Diphosphate in the cytosol. Long-Chain-Fatty-Acid Coenzyme A Ligase, encoded by k141_13_1 or k141_16_98 or k141_22_290 or k141_22_473.
- H+ + Nicotinamide adenine dinucleotide phosphate - reduced + O2 + Stearoyl-CoA (n-C18:0CoA) → 2 H2O + Nicotinamide adenine dinucleotide phosphate + Octadecenoyl-CoA (n-C18:1CoA) in the cytosol. Stearoyl CoA desaturase  n C180CoA   n C181CoA (EC 1.14.19.1), no gene assigned.
- H2O + Hep 2 enoyl CoA ⇌ 3 Hydroxyheptanoyl CoA in the cytosol. 3 hydroxyacyl CoA dehydratase  3 hydroxyheptanoyl CoA, encoded by k141_22_239.
- 3 Hydroxyheptanoyl CoA + Nicotinamide adenine dinucleotide → 3 oxoheptanoyl CoA + H+ + Nicotinamide adenine dinucleotide - reduced in the cytosol. 3 hydroxyacyl CoA dehydrogenase   3 oxoheptaryl CoA, encoded by k141_22_239.
- H2O + Nona 2 enoyl CoA ⇌ 3 Hydroxynonanoyl CoA in the cytosol. 3 hydroxyacyl CoA dehydratase  3 hydroxynonanoyl CoA, encoded by k141_22_239.
- 3 Hydroxynonanoyl CoA + Nicotinamide adenine dinucleotide → 3 Oxononanoyl CoA + H+ + Nicotinamide adenine dinucleotide - reduced in the cytosol. 3 hydroxyacyl CoA dehydrogenase  3 oxononaryl CoA, encoded by k141_22_239.
- H2O + Phenyl deca 2 enoyl CoA ⇌ 3 Hydroxyphenyldecanoyl CoA in the cytosol. 3 hydroxyacyl CoA dehydratase  3 hydroxyphenyldecanoyl CoA, encoded by k141_22_239.
- 3 Hydroxyphenyldecanoyl CoA + Nicotinamide adenine dinucleotide → 3 Oxophenyldecanoyl CoA + H+ + Nicotinamide adenine dinucleotide - reduced in the cytosol. 3 hydroxyacyl CoA dehydrogenase  3 oxophenydecanoyl CoA, encoded by k141_22_239.
- H2O + Phenyl nona 2 enoyl CoA ⇌ 3 Hydroxyphenylnonanoyl CoA in the cytosol. 3 hydroxyacyl CoA dehydratase  3 hydroxyphenylnonanoyl CoA, encoded by k141_22_239.
- 3 Hydroxyphenylnonanoyl CoA + Nicotinamide adenine dinucleotide → 3 Oxophenylnonanoyl CoA + H+ + Nicotinamide adenine dinucleotide - reduced in the cytosol. 3 hydroxyacyl CoA dehydrogenase  3 oxophenynonanoyl CoA, encoded by k141_22_239.
- H2O + Phenyl octa 2 enoyl CoA ⇌ 3 Hydroxyphenyloctanoyl CoA in the cytosol. 3 hydroxyacyl CoA dehydratase  3 hydroxyphenyloctanoyl CoA, encoded by k141_22_239.
- 3 Hydroxyphenyloctanoyl CoA + Nicotinamide adenine dinucleotide → 3 Oxophenyloctanoyl CoA + H+ + Nicotinamide adenine dinucleotide - reduced in the cytosol. 3 hydroxyacyl CoA dehydrogenase  3 oxophenyoctanoyl CoA, encoded by k141_22_239.
- H2O + Phenyl hepta 2 enoyl CoA ⇌ 3 Hydroxyphenylheptanoyl CoA in the cytosol. 3 hydroxyacyl CoA dehydratase  3 hydroxyphenylheptanoyl CoA, encoded by k141_22_239.
- 3 Hydroxyphenylheptanoyl CoA + Nicotinamide adenine dinucleotide → 3 Oxophenylheptanoyl CoA + H+ + Nicotinamide adenine dinucleotide - reduced in the cytosol. 3 hydroxyacyl CoA dehydrogenase  3 oxophenyheptanoyl CoA, encoded by k141_22_239.
- H2O + Phenyl hexa 2 enoyl CoA ⇌ 3 Hydroxyphenylhexanoyl CoA in the cytosol. 3 hydroxyacyl CoA dehydratase  3 hydroxyphenylhexanoyl CoA, encoded by k141_22_239.
- 3 Hydroxyphenylhexanoyl CoA + Nicotinamide adenine dinucleotide → 3 Oxophenylhexanoyl CoA + H+ + Nicotinamide adenine dinucleotide - reduced in the cytosol. 3 hydroxyacyl CoA dehydrogenase  3 oxophenyhexanoyl CoA, encoded by k141_22_239.
- H2O + Phenyl pent 2 enoyl CoA ⇌ 3 Hydroxyphenylpentanoyl CoA in the cytosol. 3 hydroxyacyl CoA dehydratase  3 hydroxyphenylpentanoyl CoA, encoded by k141_22_239.
- 3 Hydroxyphenylpentanoyl CoA + Nicotinamide adenine dinucleotide → 3 Oxophenylpentanoyl CoA + H+ + Nicotinamide adenine dinucleotide - reduced in the cytosol. 3 hydroxyacyl CoA dehydrogenase  3 oxophenypentanoyl CoA, encoded by k141_22_239.
- H2O + 4 Phenyl but 2 enoyl CoA ⇌ 3 Hydroxyphenylbutanoyl CoA in the cytosol. 3 hydroxyacyl CoA dehydratase  3 hydroxyphenylbutyryl CoA, encoded by k141_22_239.
- 3 Hydroxyphenylbutanoyl CoA + Nicotinamide adenine dinucleotide → 3 Oxophenylbutanoyl CoA + H+ + Nicotinamide adenine dinucleotide - reduced in the cytosol. 3 hydroxyacyl CoA dehydrogenase  3 oxophenybutyryl CoA, encoded by k141_22_239.
- 6 acetylthiohex 2 enoyl CoA + H2O ⇌ 3 Hydroxy 6 acetylthiohexanoyl CoA in the cytosol. 3 hydroxyacyl CoA dehydratase  3 hydroxy 6 acetylthiohexanoyl CoA, encoded by k141_22_239.
- 3 Hydroxy 6 acetylthiohexanoyl CoA + Nicotinamide adenine dinucleotide → 3 Oxo 6 acetylthiohexanoyl CoA + H+ + Nicotinamide adenine dinucleotide - reduced in the cytosol. 3 hydroxyacyl CoA dehydrogenase  3 oxo 6acetylthiohexanoyl CoA, encoded by k141_22_239.
- S 3 hydroxy 7Z tetradecenyl CoA ⇌ H2O + Trans cis tetradeca 2 7 dienoyl CoA in the cytosol. 3 hydroxyacyl CoA dehydratase  3 hydroxy  7Z  tetradecenyl CoA, encoded by k141_22_239.
- S 3 hydroxy 5Z dodedecenyl CoA ⇌ Trans cis dodedeca 2 5 dienoyl CoA + H2O in the cytosol. 3 hydroxyacyl CoA dehydratase  3 hydroxy  5Z  dodedecenyl CoA, encoded by k141_22_239.
- 3-hydroxy-(5Z)-dodecenoyl-CoA ⇌ H2O + Trans cis tetradeca 2 5 dienoyl CoA in the cytosol. 3 hydroxyacyl CoA dehydratase  3 hydroxy  5Z  tetradecenyl CoA, encoded by k141_22_239.
- S 3 hydroxy 5Z 8Z tetradecedienyl CoA ⇌ H2O + Trans cis cis tetradec 2 5 8 trienoyl CoA in the cytosol. 3 hydroxyacyl CoA dehydratase  3 hydroxy  5Z 8Z  tetradec dienyl CoA, encoded by k141_22_239.
- S 3 hydroxy 6Z dodedecenyl CoA ⇌ Trans cis dodedec 2 6 dienoyl CoA + H2O in the cytosol. 3 hydroxyacyl CoA dehydratase  3 hydroxy  6Z  dodedecenyl CoA, encoded by k141_22_239.
- 3 Hydroxy 4Z decenoyl CoA ⇌ 2 trans 4 cis decadienoyl CoA + H2O in the cytosol. 3 hydroxyacyl CoA dehydratase  3 hydroxy  4Z  decenyl CoA, encoded by k141_22_239.
- 2 trans 4 cis decadienoyl CoA + H+ + Nicotinamide adenine dinucleotide phosphate - reduced → Trans-Dec-2-enoyl-CoA + Nicotinamide adenine dinucleotide phosphate in the cytosol. 2 4 dienoyl CoA reductase, encoded by k141_4_16.
- H2O + Linoleic coenzyme A → Coenzyme A + H+ + Linoleic acid (all cis C18:2) n-6 in the cytosol. Linoleoyl-CoA hydrolase (18:2(9Z,12Z)) (EC 3.1.2.2), encoded by k141_23_24.
- ATP + Coenzyme A + Tetradecenoate (n-C14:1) → AMP + Diphosphate + Tetradecenoyl-CoA (n-C14:1CoA) in the cytosol. Fatty acid  CoA ligase  tetradecenoate (EC 6.2.1.3), encoded by k141_13_1 or k141_16_98 or k141_22_290 or k141_22_352 or k141_22_473.
- ATP + Coenzyme A + Hexanoate (n-C6:0) → AMP + Hexanoyl-CoA (n-C6:0CoA) + Diphosphate in the cytosol. Fatty acid  CoA ligase  hexanoate, no gene assigned.
- S 3 hydroxy 7Z tetradecenyl CoA + Nicotinamide adenine dinucleotide → 3 oxo 7Z tetradecenyl CoA + H+ + Nicotinamide adenine dinucleotide - reduced in the cytosol. 3 hydroxyacyl CoA dehydrogenase  3 oxo  7Z  tetradecenyl CoA, encoded by k141_22_239.
- S 3 hydroxy 5Z dodedecenyl CoA + Nicotinamide adenine dinucleotide → 3 oxo 5Z dodedecenyl CoA + H+ + Nicotinamide adenine dinucleotide - reduced in the cytosol. 3 hydroxyacyl CoA dehydrogenase  3 oxo  5Z  dodedecenyl CoA, encoded by k141_22_239.
- 3-hydroxy-(5Z)-dodecenoyl-CoA + Nicotinamide adenine dinucleotide → 3 oxo 5Z tetradecenyl CoA + H+ + Nicotinamide adenine dinucleotide - reduced in the cytosol. 3 hydroxyacyl CoA dehydrogenase  3 oxo  5Z  tetradecenyl CoA, encoded by k141_22_239.
- S 3 hydroxy 5Z 8Z tetradecedienyl CoA + Nicotinamide adenine dinucleotide → 3 oxo 5Z 8Z tetradec dienyl CoA + H+ + Nicotinamide adenine dinucleotide - reduced in the cytosol. 3 hydroxyacyl CoA dehydrogenase  3 oxo  5Z 8Z  tetradec dienyl CoA, encoded by k141_22_239.
- S 3 hydroxy 6Z dodedecenyl CoA + Nicotinamide adenine dinucleotide → 3 oxo 6Z dodedecenyl CoA + H+ + Nicotinamide adenine dinucleotide - reduced in the cytosol. 3 hydroxyacyl CoA dehydrogenase  3 oxo  6Z  dodedecenyl CoA, encoded by k141_22_239.
- 3 Hydroxy 4Z decenoyl CoA + Nicotinamide adenine dinucleotide → 3 oxo 4Z decenoyl CoA + H+ + Nicotinamide adenine dinucleotide - reduced in the cytosol. 3 hydroxyacyl CoA dehydrogenase  3 oxo  4Z  decenyl CoA, encoded by k141_22_239.
- H2O + Vaccenyl coenzyme A → Coenzyme A + H+ + Vaccenic acid in the cytosol. Palmitoyl Coenzyme A Hydrolase, encoded by k141_23_24.
- H+ + Malonyl CoA → Acetyl-CoA + CO2 in the cytosol. Malonyl-CoA Decarboxylase cytoplasmic (EC 4.1.1.9), encoded by k141_23_193 and k141_23_194.
- H2O + Pentanoyl-CoA → Coenzyme A + H+ + Pentanoate in the cytosol. Fatty acid CoA thioesterase  pentanoate, encoded by k141_23_24.
- ATP + Coenzyme A + Pentanoate → AMP + Diphosphate + Pentanoyl-CoA in the cytosol. Fatty acid  CoA ligase  pentanoate, no gene assigned.
- H2O + Heptanoyl-COA → Coenzyme A + H+ + Heptanoate in the cytosol. Fatty acid CoA thioesterase  heptanoate, encoded by k141_23_24.
- ATP + Coenzyme A + Heptanoate → AMP + Heptanoyl-COA + Diphosphate in the cytosol. Acyl-CoA synthetase (7:0), encoded by k141_16_98 or k141_22_352.

Genes: k141_4_16, k141_22_239, k141_23_24, k141_13_1, k141_16_98, k141_22_290, k141_22_352, k141_22_473, k141_23_192, k141_23_193, k141_23_194

Subsystem: Fatty Acid Metabolism